Staphylococcus aureus subsp. aureus JH9 SEED model (ModelSEED/ProjectNotebooks): genome-scale metabolic model of Staphylococcus aureus subsp. aureus JH9
File Staphylococcus aureus subsp. aureus JH9.xml in the GitHub repository ModelSEED/ProjectNotebooks.

The model has 1142 reactions, 1173 metabolites and 668 genes. Metabolites by compartment: cytosol 994, extracellular 179.

Subsystems (reactions, genes):
- Reactions with no subsystem: 576, 343
- Exchange and demand reactions: 90, 0
- Fatty Acid Biosynthesis FASII: 33, 12
- Purine conversions: 30, 18
- pyrimidine conversions: 29, 18
- Folate Biosynthesis: 17, 10
- Methionine Biosynthesis: 16, 12
- TCA Cycle: 15, 20
- Branched-Chain Amino Acid Biosynthesis: 12, 9
- De Novo Purine Biosynthesis: 11, 12
- Heme and Siroheme Biosynthesis: 11, 11
- Coenzyme A Biosynthesis: 10, 9
- Mevalonate Branch of Isoprenoid Biosynthesis: 9, 8
- Tryptophan synthesis: 9, 8
- Arginine Biosynthesis: 8, 8
- Isoleucine degradation: 8, 11
- Riboflavin, FMN and FAD metabolism: 8, 5
- Menaquinone and Phylloquinone Biosynthesis: 8, 9
- Histidine Biosynthesis: 8, 9
- n-Phenylalkanoic acid degradation: 8, 5
- Formaldehyde assimilation: Ribulose monophosphate pathway: 8, 11
- Common Pathway For Synthesis of Aromatic Compounds (DAHP synthase to chorismate): 7, 7
- Glutamine, Glutamate, Aspartate and Asparagine Biosynthesis: 7, 8
- Lysine Biosynthesis DAP Pathway: 7, 7
- Sialic Acid Metabolism: 6, 9
- Glycolysis and Gluconeogenesis: 6, 6
- NAD and NADP cofactor biosynthesis global: 6, 6
- Glycerol and Glycerol-3-phosphate Uptake and Utilization: 6, 6
- Pyruvate metabolism II: acetyl-CoA, acetogenesis from pyruvate: 6, 9
- Deoxyribose and Deoxynucleoside Catabolism: 6, 6
- Biotin biosynthesis: 6, 6
- Thiamin biosynthesis: 6, 6
- Pentose phosphate pathway: 5, 5
- Arginine and Ornithine Degradation: 5, 5
- Valine degradation: 5, 5
- Glycolate, glyoxylate interconversions: 5, 3
- MLST: 5, 5
- Acetoin, butanediol metabolism: 4, 3
- Lactose and Galactose Uptake and Utilization: 4, 4
- Phenylalanine and Tyrosine Branches from Chorismate: 4, 3
- Leucine Degradation and HMG-CoA Metabolism: 4, 4
- Histidine Degradation: 4, 4
- Pyruvate metabolism I: anaplerotic reactions, PEP: 4, 4
- Threonine and Homoserine Biosynthesis: 4, 5
- Fermentations: Mixed acid: 3, 5
- Butanol Biosynthesis: 3, 4
- Sucrose utilization: 3, 2
- Inositol catabolism: 3, 1
- Serine Biosynthesis: 3, 3
- Pyruvate Alanine Serine Interconversions: 3, 5
- Sucrose Metabolism: 3, 2
- Proline, 4-hydroxyproline uptake and utilization: 3, 2
- Alanine biosynthesis: 3, 5
- Glycerolipid and Glycerophospholipid Metabolism in Bacteria: 3, 8
- Threonine degradation: 2, 2
- CMP-N-acetylneuraminate Biosynthesis: 2, 3
- Maltose and Maltodextrin Utilization: 2, 2
- Pyridoxin (Vitamin B6) Biosynthesis: 2, 2
- D-Tagatose and Galactitol Utilization: 2, 3
- Polyamine Metabolism: 2, 2
- Proline Synthesis: 2, 1
- Teichoic and lipoteichoic acids biosynthesis: 2, 2
- Pterin biosynthesis: 2, 1
- Methylcitrate cycle: 2, 2
- Beta-Glucoside Metabolism: 2, 1
- Glycine cleavage system: 2, 4
- Protection from Reactive Oxygen Species: 2, 3
- Methylglyoxal Metabolism: 2, 2
- Threonine anaerobic catabolism gene cluster: 2, 2
- Choline and Betaine Uptake and Betaine Biosynthesis: 2, 1
- Phenylalanine synthesis: 2, 2
- D-ribose utilization: 2, 2
- Isoprenoid Biosynthesis: 2, 1
- Fermentations: Lactate: 2, 3
- Mannose Metabolism: 2, 3
- Acetyl-CoA fermentation to Butyrate: 1, 2
- Dihydroxyacetone kinases: 1, 1
- Methicillin resistance in Staphylococci: 1, 1
- Mannitol Utilization: 1, 1
- Lysine degradation: 1, 1
- Fructose utilization: 1, 2
- Protein Acetylation and Deacetylation in Bacteria: 1, 2
- Chitin and N-acetylglucosamine utilization: 1, 1
- Hexitol degradation: 1, 1
- Calvin-Benson cycle: 1, 1
- Murein hydrolase regulation and cell death: 1, 2
- Glu-tRNA(Gln) transamidation: 1, 1
- Inorganic Sulfur Assimilation: 1, 1
- N-linked Glycosylation in Bacteria: 1, 1
- D-gluconate and ketogluconates metabolism: 1, 1
- One-carbon metabolism by tetrahydropterines: 1, 1
- Ubiquinone Biosynthesis: 1, 2
- Trehalose Uptake and Utilization: 1, 1
- Serine-glyoxylate cycle: 1, 1
- Propanediol utilization: 1, 1
- Coenzyme B12 biosynthesis: 1, 1
- Chorismate Synthesis: 1, 1
- Aromatic amino acid degradation: 1, 1
- Urea decomposition: 1, 3

Biomass reaction Biomass: 40 H2O + 2.09e-06 ATP + 1.59e-06 NAD + 1.42e-06 NADP + 1.38e-06 CoA + 5.97e-06 PPi + 1.34e-06 FAD + 4.27e-06 Pyridoxal phosphate + 2.63e-06 S-Adenosyl-L-methionine + 3.04e-06 AMP + 1.71e-06 Heme + 1.911e-05 Mn2+ + 2.38e-06 GDP + 1.644e-05 Zn2+ + 2.02e-06 GTP + 3.43e-06 GSH + 3.26e-06 CMP + 1.095e-05 Sulfate + 2.19e-06 CTP + 2.48e-06 TPP + 1.668e-05 Cu2+ + 2.628e-05 Ca2+ + 2.37e-06 Tetrahydrofolate + 2.62e-06 CDP + 3.003e-05 Cl- + 1.168e-05 Putrescine + 2.9e-06 GMP + 1.781e-05 Co2+ + 6.7e-07 Calomide + 2.23e-06 10-Formyltetrahydrofolate + 2.695e-05 K+ + 2.8e-06 Riboflavin + 4.379e-05 Mg + 7.1e-06 Spermidine + 2.3e-06 5-Methyltetrahydrofolate + 1.16e-06 Siroheme + 1.14e-06 Bactoprenyl diphosphate + 1.877e-05 Fe2+ + 1.877e-05 fe3 + 1.26e-06 hemeO + 1.12e-06 tcam + 0.026 DNA + 0.0655 mRNA + 0.528 Protein + 2.94e-06 ACP + 1.46e-06 2-Demethylmenaquinone 8 + 1.46e-06 Menaquinone 8 + 1.13e-05 phosphatidylethanolamine dioctadecanoyl + 1.09e-05 Phosphatidylglycerol dioctadecanoyl + 1.44e-06 Ubiquinone-8 + 1.63e-06 Heme D + 7.56e-06 Peptidoglycan polymer (n subunits) + 1.79e-06 glycerol teichoic acid (n=45), linked, unsubstituted + 1.3e-06 glycerol teichoic acid (n=45), linked, D-ala substituted + 9.57e-07 glycerol teichoic acid (n=45), linked, glucose substituted + 1.17e-05 Diisoheptadecanoylphosphatidylethanolamine + 1.17e-05 Dianteisoheptadecanoylphosphatidylethanolamine + 1.13e-05 Diisoheptadecanoylphosphatidylglycerol + 1.13e-05 Dianteisoheptadecanoylphosphatidylglycerol + 3.24e-06 Stearoyllipoteichoic acid (n=24), linked, unsubstituted + 3.26e-06 Isoheptadecanoyllipoteichoic acid (n=24), linked, unsubstituted + 3.26e-06 Anteisoheptadecanoyllipoteichoic acid (n=24), linked, unsubstituted + 1.76e-06 Stearoyllipoteichoic acid (n=24), linked, glucose substituted + 1.77e-06 Isoheptadecanoyllipoteichoic acid (n=24), linked, glucose substituted + 1.77e-06 Anteisoheptadecanoyllipoteichoic acid (n=24), linked, glucose substituted + 1.58e-06 Stearoyllipoteichoic acid (n=24), linked, N-acetyl-D-glucosamine + 1.58e-06 Isoheptadecanoyllipoteichoic acid (n=24), linked, N-acetyl-D-glucosamine + 1.58e-06 Anteisoheptadecanoyllipoteichoic acid (n=24), linked, N-acetyl-D-glucosamine + 2.37e-06 Stearoyllipoteichoic acid (n=24), linked, D-alanine substituted + 2.38e-06 Isoheptadecanoyllipoteichoic acid (n=24), linked, D-alanine substituted + 2.38e-06 Anteisoheptadecanoyllipoteichoic acid (n=24), linked, D-alanine substituted + 5.78e-06 Stearoylcardiolipin (B. subtilis) + 6.01e-06 Isoheptadecanoylcardiolipin (B. subtilis) + 6.01e-06 Anteisoheptadecanoylcardiolipin (B. subtilis) <=> 40 ADP + 40 Phosphate + 40 H+ + 6.7e-07 Dimethylbenzimidazole + 6.7e-07 Cobinamide + Biomass + 2.94e-06 apo-ACP + 1.1607e-05 Peptidoglycan polymer (n-1 subunits)